Purine and Pyrimidine Biosynthesis in Escherichia coli str. K-12 substr. MG1655
Subsystem of iAF1260_with_groups (cnapy-org/metabolic-pathway-maps), a genome-scale metabolic model of Escherichia coli str. K-12 substr. MG1655. It holds 24 reactions and 22 genes.

- L-Glutamine + H2O + UTP + ATP → L-Glutamate + Phosphate + ADP + CTP + 2 H+ in the cytosol. CTP synthase (glutamine) (EC 6.3.4.2), encoded by pyrG [b2780].
- Diphosphate + Orotidine 5'-phosphate ⇌ Orotate + 5-Phospho-alpha-D-ribose 1-diphosphate in the cytosol. Orotate phosphoribosyltransferase (EC 2.4.2.10), encoded by pyrE [b3642].
- H2O + L-Glutamine + 5-Phospho-alpha-D-ribose 1-diphosphate → L-Glutamate + 5-Phospho-beta-D-ribosylamine + Diphosphate in the cytosol. Glutamine phosphoribosyldiphosphate amidotransferase (EC 2.4.2.14), encoded by purF [b2312].
- 5-Phospho-beta-D-ribosylamine + Glycine + ATP ⇌ Phosphate + N1-(5-Phospho-D-ribosyl)glycinamide + ADP + H+ in the cytosol. Phosphoribosylglycinamide synthase (EC 6.3.4.13), encoded by purD [b4005].
- N1-(5-Phospho-D-ribosyl)glycinamide + 10-Formyltetrahydrofolate ⇌ H+ + N2-Formyl-N1-(5-phospho-D-ribosyl)glycinamide + 5,6,7,8-Tetrahydrofolate in the cytosol. Phosphoribosylglycinamide formyltransferase (EC 2.1.2.2), encoded by purN [b2500].
- L-Glutamine + N2-Formyl-N1-(5-phospho-D-ribosyl)glycinamide + H2O + ATP → L-Glutamate + 2-(Formamido)-N1-(5-phospho-D-ribosyl)acetamidine + ADP + Phosphate + H+ in the cytosol. Phosphoribosylformylglycinamidine synthase (EC 6.3.5.3), encoded by purL [b2557].
- 2-(Formamido)-N1-(5-phospho-D-ribosyl)acetamidine + ATP → Phosphate + ADP + 2 H+ + 5-amino-1-(5-phospho-D-ribosyl)imidazole in the cytosol. Phosphoribosylaminoimidazole synthase (EC 6.3.3.1), encoded by purM [b2499].
- ATP + 5-amino-1-(5-phospho-D-ribosyl)imidazole + Bicarbonate → Phosphate + 5-phosphoribosyl-5-carboxyaminoimidazole + ADP + H+ in the cytosol. Phosphoribosylaminoimidazole carboxylase (EC 6.3.4.18), encoded by purK [b0522].
- 5-amino-1-(5-phospho-D-ribosyl)imidazole-4-carboxylate ⇌ 5-phosphoribosyl-5-carboxyaminoimidazole in the cytosol. Phosphoribosylaminoimidazole carboxylase (mutase rxn) (EC 5.4.99.18), encoded by purE [b0523].
- 10-Formyltetrahydrofolate + 5-Amino-1-(5-Phospho-D-ribosyl)imidazole-4-carboxamide ⇌ 5-Formamido-1-(5-phospho-D-ribosyl)imidazole-4-carboxamide + 5,6,7,8-Tetrahydrofolate in the cytosol. Phosphoribosylaminoimidazolecarboxamide formyltransferase (EC 2.1.2.3), encoded by purH [b4006].
- H2O + IMP ⇌ 5-Formamido-1-(5-phospho-D-ribosyl)imidazole-4-carboxamide in the cytosol. IMP cyclohydrolase (EC 2.1.2.3, 3.5.4.10), encoded by purH [b4006].
- N1-(5-Phospho-D-ribosyl)glycinamide + ATP + Formate → ADP + Phosphate + H+ + N2-Formyl-N1-(5-phospho-D-ribosyl)glycinamide in the cytosol. GAR transformylase-T (EC 2.1.2, 2.1.2.-), encoded by purT [b1849].
- (S)-Dihydroorotate + Menaquinone 8 → Menaquinol 8 + Orotate in the cytosol. Dihydroorotic acid (menaquinone-8), encoded by pyrD [b0945].
- (S)-Dihydroorotate + Ubiquinone-8 → Orotate + Ubiquinol-8 in the cytosol. Dihydoorotic acid dehydrogenase (quinone8), encoded by pyrD [b0945].
- 5-amino-1-(5-phospho-D-ribosyl)imidazole-4-carboxylate + L-Aspartate + ATP → (S)-2-[5-Amino-1-(5-phospho-D-ribosyl)imidazole-4-carboxamido]succinate + Phosphate + ADP + H+ in the cytosol. Phosphoribosylaminoimidazolesuccinocarboxamide synthase (EC 6.3.2.6), encoded by purC [b2476].
- (S)-2-[5-Amino-1-(5-phospho-D-ribosyl)imidazole-4-carboxamido]succinate ⇌ Fumarate + 5-Amino-1-(5-Phospho-D-ribosyl)imidazole-4-carboxamide in the cytosol. Adenylosuccinate lyase (EC 4.3.2.2), encoded by purB [b1131].
- N6-(1,2-Dicarboxyethyl)-AMP ⇌ Fumarate + AMP in the cytosol. Adenylsuccinate lyase (EC 4.3.2.2), encoded by purB [b1131].
- Carbamoyl phosphate + L-Aspartate → Phosphate + H+ + N-Carbamoyl-L-aspartate in the cytosol. Aspartate carbamoyltransferase (EC 2.1.3.2), encoded by pyrI [b4244] and pyrB [b4245].
- H2O + (S)-Dihydroorotate ⇌ H+ + N-Carbamoyl-L-aspartate in the cytosol. Dihydroorotase (EC 3.5.2.3), encoded by pyrC [b1062].
- H+ + Orotidine 5'-phosphate → CO2 + UMP in the cytosol. Orotidine-5'-phosphate decarboxylase (EC 4.1.1.23), encoded by pyrF [b1281].
- IMP + H2O + NAD+ → Xanthosine 5'-phosphate + H+ + NADH in the cytosol. IMP dehydrogenase (EC 1.1.1.205), encoded by guaB [b2508].
- L-Glutamine + H2O + Xanthosine 5'-phosphate + ATP → L-Glutamate + GMP + Diphosphate + 2 H+ + AMP in the cytosol. GMP synthase (EC 6.3.5.2), encoded by guaA [b2507].
- NADPH + GMP + 2 H+ → NADP+ + IMP + Ammonium in the cytosol. GMP reductase (EC 1.7.1.7), encoded by guaC [b0104].
- L-Aspartate + IMP + GTP → Phosphate + GDP + N6-(1,2-Dicarboxyethyl)-AMP + 2 H+ in the cytosol. Adenylosuccinate synthase (EC 6.3.4.4), encoded by purA [b4177].